Sphingomonas_phyllosphaerae_5_2_SEED_model (roschlec/phdproject): Synthesis and degradation of ketone bodies
Organism: Sphingomonas phyllosphaerae
3 reactions and 4 genes.
The model file names no subsystems; reactions are grouped by the subsystem or pathway that their identifiers have in BiGG, VMH, KEGG or MetaCyc, so a group may be only a fragment of its pathway.

1. 3 Hydroxybutanoate NAD oxidoreductase (rxn00992_c0), EC 1.1.1.30
   NAD + (R)-3-Hydroxybutanoate ⇌ NADH + H+ + Acetoacetate  (cytosol_0)
   Genes: fig|6666666.260994.peg.2926

2. succinyl CoA acetoacetate CoA transferase (rxn00290_c0), EC 2.8.3.5
   Succinyl-CoA + Acetoacetate ⇌ Succinate + Acetoacetyl-CoA  (cytosol_0)
   Genes: fig|6666666.260994.peg.656 or fig|6666666.260994.peg.653

3. S 3 hydroxy 3 methylglutaryl CoA acetoacetate lyase acetyl CoA forming (rxn00991_c0), EC 4.1.3.4
   HMG-CoA ⇌ Acetyl-CoA + Acetoacetate  (cytosol_0)
   Genes: fig|6666666.260994.peg.1340